Lactobacillus jensenii 208-1 (Tjmoutinho/Lactobacillus): Drug metabolism - cytochrome P450
Organism: Lactobacillus jensenii
3 reactions and 7 genes.
The model file names no subsystems; reactions are grouped by the subsystem or pathway that their identifiers have in BiGG, VMH, KEGG or MetaCyc, so a group may be only a fragment of its pathway.

reaction | equation | compartment | EC | gene rule | PMID
4-hydroxy-5-phenyltetrahydro-1,3-oxazin-2-one:NAD+ oxidoreductase | NAD + 4-Hydroxy-5-phenyltetrahydro-1,3-oxazin-2-one <-> NADH + H+ + 5-Phenyl-1,3-oxazinane-2,4-dione | cytosol | 1.1.1.1 | 596326_._3_._peg_._1729 or 596326_._3_._peg_._2670 or 596326_._3_._peg_._2671 or 596326_._3_._peg_._2672 or 596326_._3_._peg_._2702 or 596326_._3_._peg_._2928 or 596326_._3_._peg_._306 | -
alcophosphamide:NAD+ oxidoreductase | NADH + H+ + Aldophosphamide <-> NAD + Alcophosphamide | cytosol | 1.1.1.1 | 596326_._3_._peg_._1729 or 596326_._3_._peg_._2670 or 596326_._3_._peg_._2671 or 596326_._3_._peg_._2672 or 596326_._3_._peg_._2702 or 596326_._3_._peg_._2928 or 596326_._3_._peg_._306 | -
2-phenyl-1,3-propanediol monocarbamate:NAD+ oxidoreductase | NAD + 2-Phenyl-1,3-propanediol monocarbamate <-> NADH + H+ + 3-Carbamoyl-2-phenylpropionaldehyde | cytosol | 1.1.1.1 | 596326_._3_._peg_._1729 or 596326_._3_._peg_._2670 or 596326_._3_._peg_._2671 or 596326_._3_._peg_._2672 or 596326_._3_._peg_._2702 or 596326_._3_._peg_._2928 or 596326_._3_._peg_._306 | -

Genes: 596326_._3_._peg_._1729, 596326_._3_._peg_._2670, 596326_._3_._peg_._2671, 596326_._3_._peg_._2672, 596326_._3_._peg_._2702, 596326_._3_._peg_._2928, 596326_._3_._peg_._306